Biosynthesis of siderophore group nonribosomal peptides in Bacillus cereus var. anthracis (strain CI)
Subsystem of Path2Models BMID000000140500, a genome-scale metabolic model of Bacillus cereus var. anthracis (strain CI). It holds 3 reactions and 15 genes.
The model assigns no subsystems; reactions are grouped by the KEGG pathway of their KEGG reaction, so a group may be only a fragment of its pathway. Arrows are two-way because the pipeline did not curate directions.

reaction | equation | compartment | EC | gene rule | PMID
MNXR3070_i: chorismate hydroxymutase | chorismate(2-) ⇌ isochorismate(2-) | intracellular | 5.4.4.2, 5.4.99.6 | BACI_c23140 or BACI_c48620 or MetaCyc_GHO7_4765_MONOMER or MetaCyc_GHO7_2264_MONOMER | -
MNXR3071_i: Isochorismate pyruvate-hydrolase | H2O + isochorismate(2-) ⇌ 2,3-dihydroxy-2,3-dihydrobenzoate + pyruvate | intracellular | 3.3.2.1 | BACI_c23160 or MetaCyc_GHO7_2165_MONOMER or MetaCyc_GHO7_345_MONOMER or MetaCyc_GHO7_1373_MONOMER or MetaCyc_GHO7_1602_MONOMER or MetaCyc_GHO7_2266_MONOMER or MetaCyc_GHO7_2856_MONOMER or MetaCyc_GHO7_3044_MONOMER or MetaCyc_GHO7_4143_MONOMER | -
MNXR1542_i: 2,3-dihydro-2,3-dihydroxybenzoate:NAD+ oxidoreductase | H(+) + NADH(2-) + 2,3-dihydroxybenzoate ⇌ 2,3-dihydroxy-2,3-dihydrobenzoate + NAD(+) | intracellular | 1.3.1.28 | BACI_c23130 or MetaCyc_GHO7_2263_MONOMER | -